Nicotinate and nicotinamide metabolism - Escherichia coli O157:H7 EC4115 (EHEC)
KEGG pathway ecf00760
Organism: Escherichia coli O157:H7 EC4115 (EHEC) (Prokaryotes > Bacteria > Enterobacteria > Escherichia)
Genes are placed on KEGG's reference pathway by orthology. The organism may not use every step.
Class: Metabolism > Metabolism of cofactors and vitamins

NAD biosynthesis, aspartate => quinolinate => NAD (module M00115, complete in this genome):
Step 1: L-Aspartate => Iminoaspartate. L-Aspartate + Oxygen <=> Iminoaspartate + Hydrogen peroxide (R00481, EC 1.4.3.16). Catalysed by L-aspartate oxidase: nadB (ECH74115_3812).
Step 2: Iminoaspartate => Quinolinate. Quinolinate + 2 H2O + Orthophosphate <=> Iminoaspartate + Glycerone phosphate (R04292, EC 2.5.1.72). Catalysed by quinolinate synthase: nadA (ECH74115_0852).
Step 3: Quinolinate => Nicotinate D-ribonucleotide. Nicotinate D-ribonucleotide + Diphosphate + CO2 <=> Quinolinate + 5-Phospho-alpha-D-ribose 1-diphosphate (R03348, EC 2.4.2.19). Catalysed by nicotinate-nucleotide pyrophosphorylase (carboxylating): nadC (ECH74115_0115).
Step 4: Nicotinate D-ribonucleotide <=> Deamino-NAD+. ATP + Nicotinate D-ribonucleotide <=> Diphosphate + Deamino-NAD+ (R03005, EC 2.7.7.1, 2.7.7.18). Catalysed by nicotinate-nucleotide adenylyltransferase: nadD (ECH74115_0728); HTH-type transcriptional regulator, transcriptional repressor of NAD biosynthesis genes: nadR (ECH74115_5904).
Step 5: Deamino-NAD+ => NAD+. ATP + Deamino-NAD+ + Ammonia <=> AMP + Diphosphate + NAD+ (R00189, EC 6.3.1.5). Catalysed by NAD+ synthase: nadE (ECH74115_2458).

Further reactions:
* Succinate semialdehyde => Succinate. Succinate semialdehyde + NAD+ + H2O <=> Succinate + NADH + H+ (R00713, EC 1.2.1.16, 1.2.1.24). Catalysed by succinate-semialdehyde dehydrogenase / glutarate-semialdehyde dehydrogenase: gabD (ECH74115_3903); succinate-semialdehyde dehydrogenase: ECH74115_2138.
* Succinate semialdehyde => Succinate. Succinate semialdehyde + NADP+ + H2O <=> Succinate + NADPH + H+ (R00714, EC 1.2.1.16, 1.2.1.79). Catalysed by succinate-semialdehyde dehydrogenase / glutarate-semialdehyde dehydrogenase: gabD; succinate-semialdehyde dehydrogenase: ECH74115_2138.
* Nicotinate D-ribonucleotide <=> Nicotinate. Nicotinate D-ribonucleotide + Diphosphate + ADP + Orthophosphate <=> Nicotinate + 5-Phospho-alpha-D-ribose 1-diphosphate + ATP + H2O + H+ (R01724, EC 6.3.4.21). Catalysed by nicotinate phosphoribosyltransferase: pncB (ECH74115_1092).
* Nicotinate D-ribonucleotide => Nicotinate D-ribonucleoside. Nicotinate D-ribonucleotide + H2O <=> Nicotinate D-ribonucleoside + Orthophosphate (R03346, EC 3.1.3.5). Catalysed by 5'-nucleotidase: nagD (ECH74115_0766); 5'/3'-nucleotidase: surE (ECH74115_3995); 5'-nucleotidase / UDP-sugar diphosphatase: ushA (ECH74115_0572).
* Nicotinate D-ribonucleoside <=> Nicotinate. Nicotinate D-ribonucleoside + Orthophosphate <=> Nicotinate + alpha-D-Ribose 1-phosphate + H+ (R02295, EC 2.4.2.1). Catalysed by purine-nucleoside phosphorylase: deoD (ECH74115_5899).
* Deamino-NAD+ => Nicotinate D-ribonucleotide. Deamino-NAD+ + H2O <=> AMP + Nicotinate D-ribonucleotide (R03004, EC 3.6.1.22, 3.6.1.9). Catalysed by NAD+ diphosphatase: nudC (ECH74115_5465); nucleoside triphosphate diphosphatase: ECH74115_4041.
* Nicotinamide => Nicotinate. Nicotinamide + H2O <=> Nicotinate + Ammonia (R01268, EC 3.5.1.19). Catalysed by nicotinamidase/pyrazinamidase: pncA (ECH74115_2489).
* NAD+ => Nicotinamide D-ribonucleotide. NAD+ + H2O <=> AMP + Nicotinamide D-ribonucleotide (R00103, EC 3.6.1.22, 3.6.1.9). Catalysed by NAD+ diphosphatase: nudC; nucleoside triphosphate diphosphatase: ECH74115_4041.
* Nicotinamide D-ribonucleotide <=> NAD+. ATP + Nicotinamide D-ribonucleotide <=> Diphosphate + NAD+ (R00137, EC 2.7.7.1, 2.7.7.18). Catalysed by nicotinate-nucleotide adenylyltransferase: nadD; HTH-type transcriptional regulator, transcriptional repressor of NAD biosynthesis genes: nadR.
* NAD+ => NADP+. ATP + NAD+ <=> ADP + NADP+ (R00104, EC 2.7.1.23). Catalysed by NAD+ kinase: ppnK (ECH74115_3855).
* NAD+ <=> NADP+. NADPH + NAD+ <=> NADP+ + NADH (R00112, EC 1.6.1.1). Catalysed by NAD(P) transhydrogenase: sthA (ECH74115_5422).
* NAD+ => Nicotinamide. NAD+ + Histone N6-acetyl-L-lysine + H2O <=> Nicotinamide + Histone-L-lysine + O-Acetyl-ADP-ribose + H+ (R10633, EC 2.3.1.286). Catalysed by NAD-dependent protein deacetylase/lipoamidase: npdA (ECH74115_1500).
* NAD+ => Nicotinamide. NAD+ + Protein N6-acetyl-L-lysine + H2O <=> Nicotinamide + Protein lysine + O-Acetyl-ADP-ribose + H+ (R10634, EC 2.3.1.286). Catalysed by NAD-dependent protein deacetylase/lipoamidase: npdA.
* NAD+ <=> NADP+. NADPH + NAD+ + H+ <=> NADP+ + NADH + H+ (R13176, EC 7.1.1.1). Catalysed by proton-translocating NAD(P)+ transhydrogenase subunit alpha: pntA (ECH74115_2313); proton-translocating NAD(P)+ transhydrogenase subunit beta: ECH74115_2312.
* Nicotinamide D-ribonucleotide => Nicotinate D-ribonucleotide. Nicotinamide D-ribonucleotide + H2O <=> Nicotinate D-ribonucleotide + Ammonia (R02322, EC 3.5.1.42). Catalysed by nicotinamide-nucleotide amidase: ECH74115_3947.
* Nicotinamide D-ribonucleotide => Nicotinamide-beta-riboside. Nicotinamide D-ribonucleotide + H2O <=> Nicotinamide-beta-riboside + Orthophosphate (R02323, EC 3.1.3.5). Catalysed by 5'-nucleotidase: nagD; 5'/3'-nucleotidase: surE; 5'-nucleotidase / UDP-sugar diphosphatase: ushA.
* Nicotinamide-beta-riboside <=> Nicotinamide. Nicotinamide-beta-riboside + Orthophosphate <=> Nicotinamide + alpha-D-Ribose 1-phosphate (R02294, EC 2.4.2.1). Catalysed by purine-nucleoside phosphorylase: deoD.
* Nicotinamide-beta-riboside => Nicotinamide D-ribonucleotide. ATP + Nicotinamide-beta-riboside <=> ADP + Nicotinamide D-ribonucleotide (R02324, EC 2.7.1.22). Catalysed by HTH-type transcriptional regulator, transcriptional repressor of NAD biosynthesis genes: nadR.

Modules complete in this genome:
* NAD biosynthesis, aspartate => quinolinate => NAD (M00115)
